One subsystem of TparvaMuguga (maureencarey/paradigm), a genome-scale metabolic model of an organism or community that the file does not name: 5 reactions and 2 genes.
The model file names no subsystems; reactions are grouped by the subsystem or pathway that their identifiers have in BiGG, VMH, KEGG or MetaCyc, so a group may be only a fragment of its pathway.

reaction | equation | compartment | EC | gene rule | PMID
Ceramide 2 synthase  26C | Hexacosanoyl CoA n C260CoA + Phytosphingosine → Ceramide 2 Phytosphingosinen C260 + CoA + H+ | cytoplasm | - | TP02_0395-t26_1-p1 | -
Ceramide 1 synthase  26C | Hexacosanoyl CoA n C260CoA + Sphinganine → Ceramide 1 Sphinganinen C260 + CoA + H+ | cytoplasm | - | TP02_0395-t26_1-p1 | -
Ceramide 1 synthase  24C | Sphinganine + Tetracosanoyl CoA n C240CoA → Ceramide 1 Sphinganinen C240 + CoA + H+ | cytoplasm | - | TP02_0395-t26_1-p1 | -
Sphinganine oxidoreductase | FAD + Sphinganine → FADH2 + Sphingosine cytosol | cytoplasm | 1.3.99.- | TP04_0208-t26_1-p1 | -
Ceramide 2 synthase  24C | Phytosphingosine + Tetracosanoyl CoA n C240CoA → Ceramide 2 Phytosphingosinen C240 + CoA + H+ | cytoplasm | - | TP02_0395-t26_1-p1 | -

Genes: TP02_0395-t26_1-p1, TP04_0208-t26_1-p1

Subsystem: Sphingolipid metabolism